One subsystem of iFX1172 (FengxuSysbio/eciFX1172), a genome-scale metabolic model of an organism or community that the file does not name: 52 reactions and 23 genes.
The model file names no subsystems; reactions are grouped by the subsystem or pathway that their identifiers have in BiGG, VMH, KEGG or MetaCyc, so a group may be only a fragment of its pathway.

1. adenylate kinase, EC 2.7.4.3
   AMP + ATP => 2 ADP  (cytoplasm)
   Genes: GA0070618_2864
   Note: Included by getModelFromHomology

2. adentylate kinase (GTP, irreversible), EC 2.7.4.10, 2.7.4.4
   AMP + GTP => ADP + GDP  (cytoplasm)
   Genes: GA0070618_2864
   Note: Included by getModelFromHomology

3. adentylate kinase (ITP, irreversible)
   AMP + ITP => ADP + IDP  (cytoplasm)
   Genes: GA0070618_2864
   Note: Included by getModelFromHomology

4. adenosine kinase, EC 2.7.1.20
   Adenosine + ATP => ADP + AMP + H+  (cytoplasm)
   Genes: GA0070618_3792
   Note: Included by getModelFromHomology

5. Cytosine deaminase, EC 3.5.4.1
   Cytosine + H2O + H+ => Ammonium + Uracil  (cytoplasm)
   Genes: GA0070618_1195
   Note: Included by getModelFromHomology

6. cytidine deaminase, EC 3.5.4.5
   Cytidine + H2O + H+ => Ammonium + Uridine  (cytoplasm)

7. Uridine phosphorylase, EC 2.4.2.3
   Phosphate + Uridine => alpha-D-Ribose 1-phosphate + Uracil  (cytoplasm)

8. uridine kinase, EC 2.7.1.48
   ATP + Uridine => ADP + H+ + UMP  (cytoplasm)
   Genes: GA0070618_1191
   Note: Included by getModelFromHomology

9. UMP kinase, EC 2.7.4.22
   ATP + UMP => ADP + UDP  (cytoplasm)
   Genes: GA0070618_0508
   Note: Included by getModelFromHomology

10. ADDED, EC 2.7.1.48
   GTP + Uridine => GDP + H+ + UMP  (cytoplasm)
   Genes: GA0070618_1191
   Note: Included by getModelFromHomology

11. cytidine kinase, EC 2.7.1.213
   ATP + Cytidine => ADP + CMP + H+  (cytoplasm)
   Genes: GA0070618_1191
   Note: Included by getModelFromHomology

12. cytidine kinase, EC 2.7.1.213
   Cytidine + GTP => CMP + GDP + H+  (cytoplasm)
   Genes: GA0070618_1191
   Note: Included by getModelFromHomology

13. cytidylate kinase (CMP), EC 2.7.4.25
   ATP + CMP => ADP + CDP  (cytoplasm)
   Genes: GA0070618_6338
   Note: Included by getModelFromHomology

14. nucleoside-diphosphate kinase (ATP:CDP), EC 2.7.4.6
   ATP + CDP => ADP + CTP  (cytoplasm)

15. nucleoside-triphosphatase (CTP), EC 4.2.1.130
   CTP + H2O => CDP + H+ + Phosphate  (cytoplasm)
   Genes: GA0070618_4039
   Note: Included by getModelFromHomology

16. Nucleoside triphosphate pyrophosphorylase (ctp), EC 3.6.1.8
   CTP + H2O => CMP + H+ + Diphosphate  (cytoplasm)
   Genes: GA0070618_1097
   Note: Included by getModelFromHomology

17. deoxyuridine kinase (ATP:Deoxyuridine), EC 2.7.1.21
   ATP + Deoxyuridine => ADP + dUMP + H+  (cytoplasm)
   Genes: GA0070618_5203
   Note: Included by getModelFromHomology

18. deoxyuridine phosphorylase, EC 2.4.2.1, 2.4.2.4
   Deoxyuridine + Phosphate => 2-Deoxy-D-ribose 1-phosphate + Uracil  (cytoplasm)
   Genes: GA0070618_1200
   Note: Included by getModelFromHomology

19. hypoxanthine dehydrogenase, EC 1.17.1.4
   H2O + Hypoxanthine + NAD+ => H+ + NADH + Xanthine  (cytoplasm)

20. xanthine dehydrogenase, EC 1.17.1.4
   H2O + NAD+ + Xanthine => H+ + NADH + Urate  (cytoplasm)
   Genes: GA0070618_5745 and GA0070618_6014
   Note: Added via addRxnsGenesMets()

21. Xanthine-guanine phosphoribosyltransferase, EC 2.4.2.8
   5-Phospho-alpha-D-ribose 1-diphosphate + Xanthine => Diphosphate + Xanthosine 5'-phosphate  (cytoplasm)
   Genes: GA0070618_2448
   Note: Included by getModelFromHomology

22. hypoxanthine phosphoribosyltransferase (Hypoxanthine), EC 2.4.2.8
   Hypoxanthine + 5-Phospho-alpha-D-ribose 1-diphosphate => IMP + Diphosphate  (cytoplasm)
   Genes: GA0070618_2448
   Note: Included by getModelFromHomology

23. nucleoside-diphosphate kinase (ATP:GDP), EC 2.7.4.6
   ATP + GDP => ADP + GTP  (cytoplasm)

24. nucleoside-diphosphate kinase (ATP:UDP), EC 2.7.4.6
   ATP + UDP => ADP + UTP  (cytoplasm)
   Genes: ndk
   Note: Included from gap-filling with RAVEN

25. Nucleoside triphosphate pyrophosphorylase (utp), EC 6.3.5.2
   H2O + UTP => H+ + Diphosphate + UMP  (cytoplasm)
   Genes: GA0070618_1097
   Note: Included by getModelFromHomology

26. nucleoside-diphosphate kinase (ATP:dGDP), EC 2.7.4.6
   ATP + dGDP => ADP + dGTP  (cytoplasm)
   Genes: ndk
   Note: Included from gap-filling with RAVEN

27. Nucleoside triphosphate pyrophosphorylase (dgtp), EC 6.1.1.14
   dGTP + H2O => dGMP + H+ + Diphosphate  (cytoplasm)
   Genes: GA0070618_1097
   Note: Included by getModelFromHomology

28. Nucleoside triphosphate tripolyhydrolase, EC 3.1.5.1
   dGTP + H2O => Deoxyguanosine + Inorganic triphosphate  (cytoplasm)
   Genes: GA0070618_3521
   Note: Included by getModelFromHomology

29. nucleoside-diphosphate kinase (ATP:dUDP), EC 2.7.4.6
   ATP + dUDP => ADP + dUTP  (cytoplasm)
   Note: Added via addRxnsGenesMets()

30. dUTP diphosphatase, EC 3.6.1.23
   dUTP + H2O => dUMP + H+ + Diphosphate  (cytoplasm)
   Genes: GA0070618_0356
   Note: Included by getModelFromHomology

31. nicotinate-nucleotide adenylyltransferase, EC 2.7.7.18
   ATP + H+ + Nicotinate D-ribonucleotide => Deamino-NAD+ + Diphosphate  (cytoplasm)
   Genes: GA0070618_3447
   Note: Included by getModelFromHomology

32. nucleoside-triphosphatase (ITP), EC 3.6.1.5
   H2O + ITP => H+ + IDP + Phosphate  (cytoplasm)
   Genes: GA0070618_4039
   Note: Included by getModelFromHomology

33. nucleoside-triphosphatase (GTP), EC 3.6.5.4
   GTP + H2O => GDP + H+ + Phosphate  (cytoplasm)
   Genes: GA0070618_0537
   Note: Included by getModelFromHomology

34. Nucleoside triphosphate pyrophosphorylase (gtp), EC 3.6.1.8
   GTP + H2O => GMP + H+ + Diphosphate  (cytoplasm)
   Genes: GA0070618_1097
   Note: Included by getModelFromHomology

35. Nucleoside triphosphate pyrophosphorylase (atp), EC 3.6.1.8
   ATP + H2O => AMP + H+ + Diphosphate  (cytoplasm)
   Genes: GA0070618_1097
   Note: Included by getModelFromHomology

36. Nucleoside triphosphate tripolyhydrolase, EC 3.1.5.1
   GTP + H2O => Guanosine + Inorganic triphosphate  (cytoplasm)
   Genes: GA0070618_3521
   Note: Included by getModelFromHomology

37. purine-nucleoside phosphorylase (Adenosine), EC 2.4.2.1
   Adenosine + Phosphate => Adenine + alpha-D-Ribose 1-phosphate  (cytoplasm)

38. adenine phosphoribosyltransferase, EC 2.4.2.7
   Adenine + 5-Phospho-alpha-D-ribose 1-diphosphate => AMP + Diphosphate  (cytoplasm)
   Genes: GA0070618_6475
   Note: Included by getModelFromHomology

39. purine-nucleoside phosphorylase (Xanthosine), EC 2.4.2.1
   Phosphate + Xanthosine => alpha-D-Ribose 1-phosphate + Xanthine  (cytoplasm)
   Genes: GA0070618_0925
   Note: Added via addRxnsGenesMets()

40. thymidine kinase (ATP:thymidine), EC 2.7.1.21
   ATP + Thymidine => ADP + dTMP + H+  (cytoplasm)
   Genes: GA0070618_5203
   Note: Included by getModelFromHomology

41. dTMP kinase, EC 2.7.4.9
   ATP + dTMP => ADP + dTDP  (cytoplasm)
   Genes: tmk
   Note: Included from gap-filling with RAVEN

42. nucleoside-diphosphate kinase (ATP:dTDP), EC 2.7.4.6
   ATP + dTDP => ADP + dTTP  (cytoplasm)
   Genes: ndk
   Note: Included from gap-filling with RAVEN

43. Nucleoside triphosphate pyrophosphorylase (dttp), EC 3.6.1.19
   dTTP + H2O => dTMP + H+ + Diphosphate  (cytoplasm)
   Genes: GA0070618_1097
   Note: Included by getModelFromHomology

44. thymidine phosphorylase, EC 2.4.2.4
   Phosphate + Thymidine => 2-Deoxy-D-ribose 1-phosphate + Thymine  (cytoplasm)
   Genes: GA0070618_1200
   Note: Included by getModelFromHomology

45. Xanthosine hydrolase, EC 3.2.2.1
   H2O + Xanthosine => D-Ribose + Xanthine  (cytoplasm)
   Genes: GA0070618_3068
   Note: Added via addRxnsGenesMets()

46. cytidylate kinase (dCMP), EC 2.7.4.25
   ATP + dCMP => ADP + dCDP  (cytoplasm)
   Genes: GA0070618_6338
   Note: Included by getModelFromHomology

47. nucleoside-diphosphate kinase (ATP:dCDP), EC 2.7.4.6
   ATP + dCDP => ADP + dCTP  (cytoplasm)
   Genes: ndk
   Note: Included from gap-filling with RAVEN

48. dCTP deaminase, EC 3.5.4.13
   dCTP + H2O + H+ => dUTP + Ammonium  (cytoplasm)
   Genes: GA0070618_1902
   Note: Included by getModelFromHomology

49. Nucleoside triphosphate pyrophosphorylase (dctp), EC 3.6.1.65
   dCTP + H2O => dCMP + H+ + Diphosphate  (cytoplasm)
   Genes: GA0070618_1097
   Note: Included by getModelFromHomology

50. deoxyadenylate kinase, EC 2.7.4.3
   ATP + dAMP => ADP + dADP  (cytoplasm)
   Genes: GA0070618_2864
   Note: Included by getModelFromHomology

51. nucleoside-diphosphate kinase (ATP:dADP), EC 2.7.4.6
   ATP + dADP => ADP + dATP  (cytoplasm)
   Genes: ndk
   Note: Included from gap-filling with RAVEN

52. Nucleoside triphosphate pyrophosphorylase (datp), EC 3.6.1.19
   dATP + H2O => dAMP + H+ + Diphosphate  (cytoplasm)
   Genes: GA0070618_1097
   Note: Included by getModelFromHomology

Genes: GA0070618_2864, GA0070618_3792, GA0070618_6475, GA0070618_1195, GA0070618_1191, GA0070618_6338, GA0070618_1902, tmk, GA0070618_5203, GA0070618_1200, GA0070618_0356, GA0070618_2448, ndk, GA0070618_3447, GA0070618_4039, GA0070618_0537, GA0070618_1097, GA0070618_3521, GA0070618_0925, GA0070618_0508, GA0070618_5745, GA0070618_6014, GA0070618_3068

Subsystem: Nucleotide Salvage Pathway